mCADRE_iMiceBrain (BaloniLab/iMiceBrain): Transport, extracellular (part 5 of 8)
Organism: Mus musculus
1207 reactions and 184 genes.

583. Blood group intracellular transport (FUCACNGALACGLCGALGLUSIDEte)
   Iv3-A-Neu5Ac,Iii4-A-Fuc-Lc4Cer [extracellular] <-> Iv3-A-Neu5Ac,Iii4-A-Fuc-Lc4Cer [cytoplasm]

584. Blood group intracellular transport (FUCFUC132GALACGLCGAL14ACGLCGALGLUSIDEte)
   V3Fuc,Iii3Fuc-Nlc6Cer [extracellular] <-> V3Fuc,Iii3Fuc-Nlc6Cer [cytoplasm]

585. Blood group intracellular transport (FUCFUCFUCGALACGLC13GALACGLCGAL14ACGLCGALGLUSIDEte)
   (Gal)4 (Glc)1 (GlcNac)3 (LFuc)3 (Cer)1 [extracellular] <-> (Gal)4 (Glc)1 (GlcNac)3 (LFuc)3 (Cer)1 [cytoplasm]

586. Blood group intracellular transport (FUCFUCFUCGALACGLCGAL14ACGLCGALGLUSIDEte)
   (Gal)3 (Glc)1 (GlcNac)2 (LFuc)3 (Cer)1 [extracellular] <-> (Gal)3 (Glc)1 (GlcNac)2 (LFuc)3 (Cer)1 [cytoplasm]

587. Blood group intracellular transport (FUCGAL14ACGLCGALGLUSIDEte)
   Lacto-N-Fucopentaosyl Iii Ceramide [extracellular] <-> Lacto-N-Fucopentaosyl Iii Ceramide [cytoplasm]

588. Galactose transport (uniport) (GALt1r)
   D-Galactose [extracellular] <-> D-Galactose [cytoplasm]
   Genes: Slc2a8 or Slc2a1 or Slc2a3 or Slc2a2 or Slc2a10

589. Glucosamine transport (uniport) (GAMt1r)
   D-Glucosamine [extracellular] <-> D-Glucosamine [cytoplasm]
   Genes: Slc2a1 or Slc2a4 or Slc2a2

590. Gd1c hs  transport (GD1Cte)
   Gd1C [cytoplasm] <-> Gd1C [extracellular]

591. Glucose transport via membrane vesicle (GLCMter)
   D-Glucose [endoplasmic_reticulum] -> D-Glucose [extracellular]

592. Glucose transport  uniport (GLCt1)
   D-Glucose [extracellular] <-> D-Glucose [cytoplasm]
   Genes: Slc2a4 or Slc2a9 or Slc2a12 or Slc2a1 or Slc2a6 or Slc2a8 or Slc2a2 or Slc2a7 or Slc2a3 or Slc2a10

593. L-glycerate export (GLYC_St)
   (S)-Glycerate [cytoplasm] -> (S)-Glycerate [extracellular]

594. Gp1calpha hs transport (GP1CALPHAte)
   Gp1C Alpha [cytoplasm] <-> Gp1C Alpha [extracellular]

595. Guanosine facilated transport in cytosol (GSNt)
   Guanosine [extracellular] <-> Guanosine [cytoplasm]
   Genes: Slc29a2 or Slc29a1

596. Hydroxyphenylacetate transport via diffusion (HPACtr)
   4-Hydroxyphenylacetate [cytoplasm] <-> 4-Hydroxyphenylacetate [extracellular]

597. Heparan sulfate transport, golgi to extracellular (HSPGt)
   Heparan Sulfate Proteoglycan [Golgi] -> Heparan Sulfate Proteoglycan [extracellular]

598. Inosine transport (diffusion) (INSt)
   Inosine [extracellular] <-> Inosine [cytoplasm]
   Genes: Slc29a2 or Slc29a1

599. Keratan sulfate II (core2) transport, golgi to extracellular (KSII_CORE2t)
   Keratan Sulfate Ii (Core 2-Linked) [Golgi] -> Keratan Sulfate Ii (Core 2-Linked) [extracellular]

600. Keratan sulfate II (core4) transport, golgi to extracellular (KSII_CORE4t)
   Keratan Sulfate Ii (Core 4-Linked) [Golgi] -> Keratan Sulfate Ii (Core 4-Linked) [extracellular]

601. Lactose transport from Golgi to extracellular (via vesicle) (LCTStg)
   Lactose [Golgi] -> Lactose [extracellular]

602. Transport of Lipoate  via Sodium Symport (LIPOti_1)
   H2O [cytoplasm] + ATP [cytoplasm] + Sodium [extracellular] + Lipoate [extracellular] -> ADP [cytoplasm] + H+ [cytoplasm] + Orthophosphate [cytoplasm] + Sodium [cytoplasm] + Lipoate [cytoplasm]
   Genes: Slc5a6

603. Lysophosphatidylcholine Transport (LPCHOLt)
   1-Acyl-Sn-Glycero-3-Phosphocholine [extracellular] <-> 1-Acyl-Sn-Glycero-3-Phosphocholine [cytoplasm]

604. Mannose transport (uniport) (MANt1r)
   D-Mannose [extracellular] <-> D-Mannose [cytoplasm]
   Genes: Slc2a1 or Slc2a3 or Slc2a2

605. 3-mercaptolactate-cysteine disulfide transport, extracellular (MERCPLACCYSt)
   3-Mercaptolactate-Cysteine Disulfide [cytoplasm] -> 3-Mercaptolactate-Cysteine Disulfide [extracellular]

606. Na+ / iodide cotransport (NAIt)
   2 Sodium [extracellular] + Iodide [extracellular] <-> 2 Sodium [cytoplasm] + Iodide [cytoplasm]
   Genes: Slc5a5

607. Sodium/ammonium proton antiporter (NAt5)
   Sodium [cytoplasm] + Ammonium [extracellular] <-> Ammonium [cytoplasm] + Sodium [extracellular]
   Genes: Slc9a1 or Slc9a3 or Slc9a2

608. NO transport (diffusion) (NOt)
   Nitric Oxide [extracellular] <-> Nitric Oxide [cytoplasm]

609. Superoxide anion transport via diffusion (extracellular) (O2St)
   Superoxide [cytoplasm] <-> Superoxide [extracellular]

610. Oagt3 hs transport (OAGT3te)
   9-O-Acetylated Gt3 [cytoplasm] <-> 9-O-Acetylated Gt3 [extracellular]

611. Octanoate transport via diffusion (OCTAt)
   Octanoate (N-C8:0) [extracellular] <-> Octanoate (N-C8:0) [cytoplasm]

612. Phosphatidylcholine transporter (PCt)
   H2O [cytoplasm] + ATP [cytoplasm] + Phosphatidylcholine [cytoplasm] -> ADP [cytoplasm] + H+ [cytoplasm] + Orthophosphate [cytoplasm] + Phosphatidylcholine [extracellular]
   Genes: Abcb4 or Abca1

613. Fatty acid transport via diffusion (PHYTt)
   Phytanate [extracellular] <-> Phytanate [cytoplasm]

614. Pantothenate Sodium Symporter Ii (PNTOt5_1)
   H2O [cytoplasm] + ATP [cytoplasm] + Sodium [extracellular] + (R)-Pantothenate [extracellular] -> ADP [cytoplasm] + H+ [cytoplasm] + Orthophosphate [cytoplasm] + Sodium [cytoplasm] + (R)-Pantothenate [cytoplasm]
   Genes: Slc5a6

615. Sphingosine-1-phosphate transport (SPHS1Pte)
   Sphingosine 1-Phosphate [cytoplasm] <-> Sphingosine 1-Phosphate [extracellular]

616. TAURt4 LPAREN 2 RPAREN r (TAURt4_2_r)
   2 Sodium [extracellular] + Taurine [extracellular] <-> 2 Sodium [cytoplasm] + Taurine [cytoplasm]
   Genes: Slc6a6

617. Thiocyanate transport via diffusion (cytosol to extracellular) (TCYNTt)
   Thiocyanate [cytoplasm] -> Thiocyanate [extracellular]

618. Fatty acid transport via diffusion (TETPENT3t)
   9Z,12Z,15Z,18Z,21Z-Tetracosapentaenoic Acid [extracellular] <-> 9Z,12Z,15Z,18Z,21Z-Tetracosapentaenoic Acid [cytoplasm]

619. Fatty acid transport via diffusion (TETTET6t)
   9Z,12Z,15Z,18Z-Tetracosatetraenoic Acid [extracellular] <-> 9Z,12Z,15Z,18Z-Tetracosatetraenoic Acid [cytoplasm]

620. Tetrahydrofolate Transport via Anion Antiport (THFt2_1)
   H2O [cytoplasm] + 5,6,7,8-Tetrahydrofolate [extracellular] <-> H2O [extracellular] + 5,6,7,8-Tetrahydrofolate [cytoplasm]
   Genes: Slc19a1

621. Thymd transport (THYMDt1)
   Thymidine [extracellular] -> Thymidine [cytoplasm]
   Genes: Slc29a2 or Slc29a1

622. Thymidine transport in via proton symport (THMDt2)
   H+ [extracellular] + Thymidine [extracellular] <-> H+ [cytoplasm] + Thymidine [cytoplasm]
   Genes: Slc28a3

623. Glucuronidated compound transport (TSTSTERONEGLCte)
   H2O [cytoplasm] + ATP [cytoplasm] + Testosterone 3-Glucosiduronic Acid [cytoplasm] -> ADP [cytoplasm] + H+ [cytoplasm] + Orthophosphate [cytoplasm] + Testosterone 3-Glucosiduronic Acid [extracellular]
   Genes: Abcc1

624. Urea, water cotransport (UREAt5)
   H2O [extracellular] + Urea [extracellular] <-> H2O [cytoplasm] + Urea [cytoplasm]
   Genes: Slc5a1

625. Uridine facilated transport in cytosol (URIt)
   Uridine [extracellular] <-> Uridine [cytoplasm]
   Genes: Slc29a2 or Slc29a1

626. Cholesterol ester transporter (XOLEST2te)
   Cholesterol Ester [extracellular] <-> Cholesterol Ester [cytoplasm]

627. Facilitated diffusion (r0870)
   FAD [extracellular] <-> FAD [cytoplasm]

628. Facilitated diffusion (r0892)
   Uridine-5'-TrIphosphate [cytoplasm] <-> Uridine-5'-TrIphosphate [extracellular]

629. Citrate transport via sodium symport (CITt4_1)
   Sodium [extracellular] + Citrate [extracellular] -> Sodium [cytoplasm] + Citrate [cytoplasm]
   Genes: Slc25a1 or Slc13a5

630. Citrate transport via sodium symport (CITt4_4)
   4 Sodium [extracellular] + Citrate [extracellular] <-> 4 Sodium [cytoplasm] + Citrate [cytoplasm]
   Genes: Slc13a5

631. ATP Exporter (ATP-E) TCDB:9.A.6.1.1 (r1116)
   ATP [cytoplasm] <-> ATP [extracellular]

632. Glycoside-Pentoside-Hexuronide (GPH):Cation Symporter TCDB:2.A.28.1.1 (r1503)
   2 Sodium [extracellular] + Sulfochenodeoxycholate [extracellular] -> 2 Sodium [cytoplasm] + Sulfochenodeoxycholate [cytoplasm]
   Genes: Slc10a1

633. ATP-binding Cassette (ABC) TCDB:3.A.1.211.1 (r1518)
   H2O [cytoplasm] + ATP [cytoplasm] + Linoleate [cytoplasm] -> ADP [cytoplasm] + H+ [cytoplasm] + Orthophosphate [cytoplasm] + Linoleate [extracellular]
   Genes: Abca1

634. Uptake of linoleic acid by the enterocytes (LINOFATPtc)
   ATP [cytoplasm] + CoA [cytoplasm] + Linoleate [extracellular] -> AMP [cytoplasm] + Diphosphate [cytoplasm] + Linoleic Coenzyme A [cytoplasm]
   Genes: Slc27a4

635. ATP-binding Cassette (ABC) TCDB:3.A.1.208.15 (r1530)
   H2O [cytoplasm] + ATP [cytoplasm] + Reduced Glutathione [cytoplasm] -> ADP [cytoplasm] + H+ [cytoplasm] + Orthophosphate [cytoplasm] + Reduced Glutathione [extracellular]
   Genes: Abcc5

636. Phosphate transport in/out via Na+ symporter (PIt8)
   1.5 Sodium [extracellular] + Orthophosphate [extracellular] <-> Orthophosphate [cytoplasm] + 1.5 Sodium [cytoplasm]
   Genes: Slc20a1 or Slc20a2

637. Transport of Glycylsarcosine by the apical PEPT1 amino acid transporters across the brush border cells of the enterocytes of the intestine, renal cells and brain. (GLYSARPEPT1tc)
   H+ [extracellular] + Glycylsarcosine [extracellular] -> H+ [cytoplasm] + Glycylsarcosine [cytoplasm]
   Genes: Slc15a1

638. Transport of taurine into the intestinal cells by PAT1 (TAUPAT1c)
   H+ [extracellular] + Taurine [extracellular] -> H+ [cytoplasm] + Taurine [cytoplasm]
   Genes: Slc36a1

639. Biotin transport via sodium symport (BTNt3i)
   H2O [cytoplasm] + ATP [cytoplasm] + 2 Sodium [extracellular] + Biotin [extracellular] -> ADP [cytoplasm] + H+ [cytoplasm] + Orthophosphate [cytoplasm] + 2 Sodium [cytoplasm] + Biotin [cytoplasm]
   Genes: Slc5a6

640. Hydrolysis of Cholesterol Ester by Cholesterol Esterase (CHOLESTle_1)
   H2O + Cholesterol Ester -> H+ + Cholesterol + R Total  (extracellular)
   Genes: Lipa

641. Uptake of Rtotal by enterocytes (RTOTALFATPc)
   ATP [cytoplasm] + CoA [cytoplasm] + R Total [extracellular] -> AMP [cytoplasm] + Diphosphate [cytoplasm] + R Total Coenzyme A [cytoplasm]
   Genes: Slc27a4

642. Uptake of food iron by DMT1 transporter (FE2DMT1)
   H+ [extracellular] + Iron (Fe2+) [extracellular] -> H+ [cytoplasm] + Iron (Fe2+) [cytoplasm]
   Genes: Slc11a2

643. Ferric iron uptake, plasma membrane (FE3t)
   Iron (Fe3+) [cytoplasm] -> Iron (Fe3+) [extracellular]
   Genes: Slc40a1

644. Acid phosphatase  extracellular  secreted (ACP1e), EC 3.1.3.102, 3.1.3.2
   H2O + Flavin Mononucleotide -> Orthophosphate + Riboflavin  (extracellular)
   Genes: Acp1 or Akp3

645. Postulated transport reaction (r1106)
   Riboflavin [extracellular] <-> Riboflavin [cytoplasm]

646. Heme transport (PHEMEt)
   Protoheme [cytoplasm] -> Protoheme [extracellular]
   Genes: Slc46a1 or Flvcr1

647. Pantothenate sodium symporter  II (PNTOt5)
   H2O [cytoplasm] + ATP [cytoplasm] + 2 Sodium [extracellular] + (R)-Pantothenate [extracellular] -> ADP [cytoplasm] + H+ [cytoplasm] + Orthophosphate [cytoplasm] + 2 Sodium [cytoplasm] + (R)-Pantothenate [cytoplasm]
   Genes: Slc5a6

648. Putrescine excretion  cytosol to extracellular (PTRCtex2)
   Putrescine [cytoplasm] <-> Putrescine [extracellular]

649. Transport of ubiquinol into lymph (Q10H2e)
   Ubiquinol-10 [cytoplasm] <-> Ubiquinol-10 [extracellular]

650. Uptake of Rtotal2 by enterocytes (RTOTAL2FATPc)
   ATP [cytoplasm] + CoA [cytoplasm] + R Total 2 Position [extracellular] -> AMP [cytoplasm] + Diphosphate [cytoplasm] + R Total 2 Coenzyme A [cytoplasm]
   Genes: Slc27a4

651. L-iduronate transport, extracellular (IDOURte)
   L-Iduronate [extracellular] <-> L-Iduronate [cytoplasm]

652. Transport of IMP (IMPtr)
   Inosine-5'-Monophosphate [extracellular] <-> Inosine-5'-Monophosphate [cytoplasm]

653. CAMP transport (ATP-dependent) (CAMPt)
   H2O [cytoplasm] + ATP [cytoplasm] + 3,5-Cyclic Adenosine Monophosphate [cytoplasm] -> ADP [cytoplasm] + H+ [cytoplasm] + Orthophosphate [cytoplasm] + 3,5-Cyclic Adenosine Monophosphate [extracellular]
   Genes: Abcc4 or Abcc5

654. CGMP transport (ATP-dependent) (CGMPt)
   H2O [cytoplasm] + ATP [cytoplasm] + 3,5-Cyclic Guanosine Monophosphate [cytoplasm] -> ADP [cytoplasm] + H+ [cytoplasm] + Orthophosphate [cytoplasm] + 3,5-Cyclic Guanosine Monophosphate [extracellular]
   Genes: Abcc4 or Abcc5

655. Glycine cleavage system  mitochondrial (GLYCLm), EC 1.4.4.2, 1.8.1.4, 2.1.2.10
   CO2 + NADH + Ammonium + 5,10-Methylenetetrahydrofolate -> NAD+ + Glycine + 5,6,7,8-Tetrahydrofolate  (mitochondrion)
   Genes: Amt

656. Transport of O-Propanoylcarnitine (PCRNte)
   Sodium [cytoplasm] + O-Propanoylcarnitine [cytoplasm] -> Sodium [extracellular] + O-Propanoylcarnitine [extracellular]
   Genes: Slc22a5

657. Transport of O-Propanoylcarnitine, Sodium Symport (HC02149td)
   O-Propanoylcarnitine [cytoplasm] <-> O-Propanoylcarnitine [extracellular]

658. Diffusion of 4-Acetamidobutanoate (4AABUTNt)
   4-Acetamidobutanoate [extracellular] <-> 4-Acetamidobutanoate [cytoplasm]

659. Transport of S-Adenosyl-L-Methionine, Paracellular Transport (AMETt)
   S-Adenosyl-L-Methionine [cytoplasm] <-> S-Adenosyl-L-Methionine [extracellular]

660. S-Adenosyl-L-Methionine:Histamine N-Tele-Methyltransferase, Extracellular (SAMHISTAe)
   Histamine + S-Adenosyl-L-Methionine -> H+ + S-Adenosyl-L-Homocysteine + N(Tele)-Methylhistaminium  (extracellular)
   Genes: Hnmt

661. Transport of S-adenosyl-L-homocysteine (AHCYSte)
   S-Adenosyl-L-Homocysteine [extracellular] <-> S-Adenosyl-L-Homocysteine [cytoplasm]

662. Facilitated Diffusion Through Uniport Oct1 into Extracellular Space (MHISTAte)
   N(Tele)-Methylhistaminium [cytoplasm] <-> N(Tele)-Methylhistaminium [extracellular]
   Genes: Slc22a3

663. Transport of N-Acetylmethionine, Extracellular (C02712te)
   Sodium [cytoplasm] + N-Acetylmethionine [cytoplasm] <-> Sodium [extracellular] + N-Acetylmethionine [extracellular]
   Genes: Slc13a3

664. Transport of 5, 12, 20-Trihete, Active Transport (CE6247t)
   H2O [cytoplasm] + ATP [cytoplasm] + 5,12,20-Trihete [cytoplasm] -> ADP [cytoplasm] + H+ [cytoplasm] + Orthophosphate [cytoplasm] + 5,12,20-Trihete [extracellular]

665. Transport of 14, 15-DIHETE, Active Transport (CE7172ATP)
   H2O [cytoplasm] + ATP [cytoplasm] + 14,15-Dihete [cytoplasm] -> ADP [cytoplasm] + H+ [cytoplasm] + Orthophosphate [cytoplasm] + 14,15-Dihete [extracellular]

666. Transport of Indole-3-Acetate (IND3ACt)
   Indole-3-Acetate [cytoplasm] <-> Indole-3-Acetate [extracellular]

667. Transport of W-Hydroxyl Leukotriene B4, Active Transport (LEUKTRB4WOHt)
   H2O [cytoplasm] + ATP [cytoplasm] + W-Hydroxyl Leukotriene B4 [cytoplasm] -> ADP [cytoplasm] + H+ [cytoplasm] + Orthophosphate [cytoplasm] + W-Hydroxyl Leukotriene B4 [extracellular]

668. Secretion of Phenylacetylglycine (PHEACGLYsec)
   Phenylacetylglycine [cytoplasm] -> Phenylacetylglycine [extracellular]

669. Transport of Glycylproline (GLYPROt)
   Glycylproline [cytoplasm] <-> Glycylproline [extracellular]

670. Transport of AlaArgCys, Extracellular (ALAARGCYSt)
   H+ [extracellular] + Alanyl-Arginyl-Cysteine [extracellular] <-> H+ [cytoplasm] + Alanyl-Arginyl-Cysteine [cytoplasm]
   Genes: Slc15a1 or Slc15a2

671. Transport of AlaArgGly, Extracellular (ALAARGGLYt)
   H+ [extracellular] + Alanyl-Arginyl-Glycine [extracellular] <-> H+ [cytoplasm] + Alanyl-Arginyl-Glycine [cytoplasm]
   Genes: Slc15a1 or Slc15a2

672. Transport of AlaAsnLeu, Extracellular (ALAASNLEUt)
   H+ [extracellular] + Alanyl-Asparaginyl-Leucine [extracellular] <-> H+ [cytoplasm] + Alanyl-Asparaginyl-Leucine [cytoplasm]
   Genes: Slc15a1 or Slc15a2

673. Transport of AlaGlyLys, Extracellular (ALAGLYLYSt)
   H+ [extracellular] + Alanyl-Glycyl-Lysine [extracellular] <-> H+ [cytoplasm] + Alanyl-Glycyl-Lysine [cytoplasm]
   Genes: Slc15a1 or Slc15a2

674. Transport of AlaHisAla, Extracellular (ALAHISALAt)
   H+ [extracellular] + Alanyl-Histidyl-Alanine [extracellular] <-> H+ [cytoplasm] + Alanyl-Histidyl-Alanine [cytoplasm]
   Genes: Slc15a1 or Slc15a2

675. Transport of AlaLysThr, Extracellular (ALALYSTHRt)
   H+ [extracellular] + Alanyl-Lysine-Threonine [extracellular] <-> H+ [cytoplasm] + Alanyl-Lysine-Threonine [cytoplasm]
   Genes: Slc15a1 or Slc15a2

676. Transport of ArgAlaAla, Extracellular (ARGALAALAt)
   H+ [extracellular] + Arginyl-Alanyl-Alanine [extracellular] <-> H+ [cytoplasm] + Arginyl-Alanyl-Alanine [cytoplasm]
   Genes: Slc15a1 or Slc15a2

677. Transport of ArgAlaPhe, Extracellular (ARGALAPHEt)
   H+ [extracellular] + Arginyl-Alanine-Phenylalanine [extracellular] <-> H+ [cytoplasm] + Arginyl-Alanine-Phenylalanine [cytoplasm]
   Genes: Slc15a1 or Slc15a2

678. Transport of ArgAlaThr, Extracellular (ARGALATHRt)
   H+ [extracellular] + Arginyl-Alanyl-Threonine [extracellular] <-> H+ [cytoplasm] + Arginyl-Alanyl-Threonine [cytoplasm]
   Genes: Slc15a1 or Slc15a2

679. Transport of ArgArg, Extracellular (ARGARGt)
   H+ [extracellular] + Arginyl-Arginine [extracellular] <-> H+ [cytoplasm] + Arginyl-Arginine [cytoplasm]
   Genes: Slc15a1 or Slc15a2

680. Transport of ArgArgLys, Extracellular (ARGARGLYSt)
   H+ [extracellular] + Arginyl-Arginyl-Lysine [extracellular] <-> H+ [cytoplasm] + Arginyl-Arginyl-Lysine [cytoplasm]
   Genes: Slc15a1 or Slc15a2

681. Transport of ArgArgMet, Extracellular (ARGARGMETt)
   H+ [extracellular] + Arginyl-Arginyl-Metheonine [extracellular] <-> H+ [cytoplasm] + Arginyl-Arginyl-Metheonine [cytoplasm]
   Genes: Slc15a1 or Slc15a2

682. Transport of ArgCysGly, Extracellular (ARGCYSGLYt)
   H+ [extracellular] + Arginyl-Cystinyl-Glycine [extracellular] <-> H+ [cytoplasm] + Arginyl-Cystinyl-Glycine [cytoplasm]
   Genes: Slc15a1 or Slc15a2

683. Transport of ArgCysSer, Extracellular (ARGCYSSERt)
   H+ [extracellular] + Arginyl-Cystinyl-Serine [extracellular] <-> H+ [cytoplasm] + Arginyl-Cystinyl-Serine [cytoplasm]
   Genes: Slc15a1 or Slc15a2

684. Transport of ArgGluGlu, Extracellular (ARGGLUGLUt)
   H+ [extracellular] + Arginyl-Glutamyl-Glutamate [extracellular] <-> H+ [cytoplasm] + Arginyl-Glutamyl-Glutamate [cytoplasm]
   Genes: Slc15a1 or Slc15a2

685. Transport of ArgGluPro, Extracellular (ARGGLUPROt)
   H+ [extracellular] + Arginyl-Glutamyl-Proline [extracellular] <-> H+ [cytoplasm] + Arginyl-Glutamyl-Proline [cytoplasm]
   Genes: Slc15a1 or Slc15a2

686. Transport of ArgGlyGly, Extracellular (ARGGLYGLYt)
   H+ [extracellular] + Arginyl-Glycyl-Glycine [extracellular] <-> H+ [cytoplasm] + Arginyl-Glycyl-Glycine [cytoplasm]
   Genes: Slc15a1 or Slc15a2

687. Transport of ArgHisThr, Extracellular (ARGHISTHRt)
   H+ [extracellular] + Arginyl-Histidyl-Threonine [extracellular] <-> H+ [cytoplasm] + Arginyl-Histidyl-Threonine [cytoplasm]
   Genes: Slc15a1 or Slc15a2

688. Transport of ArgLeuPhe, Extracellular (ARGLEUPHEt)
   H+ [extracellular] + Arginyl-Leucyl-Phenylalanine [extracellular] <-> H+ [cytoplasm] + Arginyl-Leucyl-Phenylalanine [cytoplasm]
   Genes: Slc15a1 or Slc15a2

689. Transport of ArgLysAsp, Extracellular (ARGLYSASPt)
   H+ [extracellular] + Arginyl-Lysyl-Aspartate [extracellular] <-> H+ [cytoplasm] + Arginyl-Lysyl-Aspartate [cytoplasm]
   Genes: Slc15a1 or Slc15a2

690. Transport of ArgPheArg, Extracellular (ARGPHEARGt)
   H+ [extracellular] + Arginyl-Phenylalanine-Arginine [extracellular] <-> H+ [cytoplasm] + Arginyl-Phenylalanine-Arginine [cytoplasm]
   Genes: Slc15a1 or Slc15a2

691. Transport of ArgProMet, Extracellular (ARGPROMETt)
   H+ [extracellular] + Arginyl-Prolyl-Methionine [extracellular] <-> H+ [cytoplasm] + Arginyl-Prolyl-Methionine [cytoplasm]
   Genes: Slc15a1 or Slc15a2

692. Transport of ArgProThr, Extracellular (ARGPROTHRt)
   H+ [extracellular] + Arginyl-Prolyl-Threonine [extracellular] <-> H+ [cytoplasm] + Arginyl-Prolyl-Threonine [cytoplasm]
   Genes: Slc15a1 or Slc15a2

693. Transport of ArgSerSer, Extracellular (ARGSERSERt)
   H+ [extracellular] + Arginyl-Seryl-Serine [extracellular] <-> H+ [cytoplasm] + Arginyl-Seryl-Serine [cytoplasm]
   Genes: Slc15a1 or Slc15a2

694. Transport of ArgtyrVal, Extracellular (ARGTYRVALt)
   H+ [extracellular] + Argtyrval [extracellular] <-> H+ [cytoplasm] + Argtyrval [cytoplasm]
   Genes: Slc15a1 or Slc15a2

695. Transport of ArgValCys, Extracellular (ARGVALCYSt)
   H+ [extracellular] + Arginyl-Valyl-Cysteine [extracellular] <-> H+ [cytoplasm] + Arginyl-Valyl-Cysteine [cytoplasm]
   Genes: Slc15a1 or Slc15a2

696. Transport of ArgValTrp, Extracellular (ARGVALTRPt)
   H+ [extracellular] + Arginyl-Valyl-Tryptophan [extracellular] <-> H+ [cytoplasm] + Arginyl-Valyl-Tryptophan [cytoplasm]
   Genes: Slc15a1 or Slc15a2

697. Transport of AsnAsnArg, Extracellular (ASNASNARGt)
   H+ [extracellular] + Asparaginyl-Asparaginyl-Arginine [extracellular] <-> H+ [cytoplasm] + Asparaginyl-Asparaginyl-Arginine [cytoplasm]
   Genes: Slc15a1 or Slc15a2

698. Transport of AsnCysCys, Extracellular (ASNCYSCYSt)
   H+ [extracellular] + Asparaginyl-Cysteinyl-Cysteine [extracellular] <-> H+ [cytoplasm] + Asparaginyl-Cysteinyl-Cysteine [cytoplasm]
   Genes: Slc15a1 or Slc15a2

699. Transport of AsnMetPro, Extracellular (ASNMETPROt)
   H+ [extracellular] + Asparaginyl-Methionyl-Proline [extracellular] <-> H+ [cytoplasm] + Asparaginyl-Methionyl-Proline [cytoplasm]
   Genes: Slc15a1 or Slc15a2

700. Transport of AsnPheAsp, Extracellular (ASNPHEASPt)
   H+ [extracellular] + Asparaginyl-Phenylalanyl-Aspartate [extracellular] <-> H+ [cytoplasm] + Asparaginyl-Phenylalanyl-Aspartate [cytoplasm]
   Genes: Slc15a1 or Slc15a2

701. Transport of AsnPheCys, Extracellular (ASNPHECYSt)
   H+ [extracellular] + Asparaginyl-Phenylalanyl-Cysteine [extracellular] <-> H+ [cytoplasm] + Asparaginyl-Phenylalanyl-Cysteine [cytoplasm]
   Genes: Slc15a1 or Slc15a2

702. Transport of AsntyrGly, Extracellular (ASNTYRGLYt)
   H+ [extracellular] + Asparaginyl-Tyrosyl-Glycine [extracellular] <-> H+ [cytoplasm] + Asparaginyl-Tyrosyl-Glycine [cytoplasm]
   Genes: Slc15a1 or Slc15a2

703. Transport of AsntyrPhe, Extracellular (ASNTYRPHEt)
   H+ [extracellular] + Asparaginyl-Tyrosyl-Phenylalanine [extracellular] <-> H+ [cytoplasm] + Asparaginyl-Tyrosyl-Phenylalanine [cytoplasm]
   Genes: Slc15a1 or Slc15a2

704. Transport of AsntyrThr, Extracellular (ASNTYRTHRt)
   H+ [extracellular] + Asparaginyl-Tyrosyl-Threonine [extracellular] <-> H+ [cytoplasm] + Asparaginyl-Tyrosyl-Threonine [cytoplasm]
   Genes: Slc15a1 or Slc15a2

705. Transport of AspAlaArg, Extracellular (ASPALAARGt)
   H+ [extracellular] + Asparaginyl-Alanyl-Arginine [extracellular] <-> H+ [cytoplasm] + Asparaginyl-Alanyl-Arginine [cytoplasm]
   Genes: Slc15a1 or Slc15a2

706. Transport of AspAsnGlu, Extracellular (ASPASNGLUt)
   H+ [extracellular] + Aspartyl-Asparaginyl-Glutamate [extracellular] <-> H+ [cytoplasm] + Aspartyl-Asparaginyl-Glutamate [cytoplasm]
   Genes: Slc15a1 or Slc15a2

707. Transport of AspGlu, Extracellular (ASPGLUt)
   H+ [extracellular] + Aspartyl-Glutamate [extracellular] <-> H+ [cytoplasm] + Aspartyl-Glutamate [cytoplasm]
   Genes: Slc15a1 or Slc15a2

708. Transport of AspGluPro, Extracellular (ASPGLUPROt)
   H+ [extracellular] + Aspartyl-Glutamyl-Proline [extracellular] <-> H+ [cytoplasm] + Aspartyl-Glutamyl-Proline [cytoplasm]
   Genes: Slc15a1 or Slc15a2

709. Transport of AspGluTrp, Extracellular (ASPGLUTRPt)
   H+ [extracellular] + Aspartyl-Glutamyl-Tryptophan [extracellular] <-> H+ [cytoplasm] + Aspartyl-Glutamyl-Tryptophan [cytoplasm]
   Genes: Slc15a1 or Slc15a2

710. Transport of AspHisCys, Extracellular (ASPHISCYSt)
   H+ [extracellular] + Aspartyl-Histidyl-Cysteine [extracellular] <-> H+ [cytoplasm] + Aspartyl-Histidyl-Cysteine [cytoplasm]
   Genes: Slc15a1 or Slc15a2

711. Transport of AspHisPro, Extracellular (ASPHISPROt)
   H+ [extracellular] + Aspartyl-Histidyl-Proline [extracellular] <-> H+ [cytoplasm] + Aspartyl-Histidyl-Proline [cytoplasm]
   Genes: Slc15a1 or Slc15a2

712. Transport of AspLysGlu, Extracellular (ASPLYSGLUt)
   H+ [extracellular] + Aspartyl-Lysyl-Glutamate [extracellular] <-> H+ [cytoplasm] + Aspartyl-Lysyl-Glutamate [cytoplasm]
   Genes: Slc15a1 or Slc15a2

713. Transport of AspLysHis, Extracellular (ASPLYSHISt)
   H+ [extracellular] + Aspartyl-Lysyl-Histidine [extracellular] <-> H+ [cytoplasm] + Aspartyl-Lysyl-Histidine [cytoplasm]
   Genes: Slc15a1 or Slc15a2

714. Transport of AspMetAsp, Extracellular (ASPMETASPt)
   H+ [extracellular] + Aspartyl-Methionyl-Aspartate [extracellular] <-> H+ [cytoplasm] + Aspartyl-Methionyl-Aspartate [cytoplasm]
   Genes: Slc15a1 or Slc15a2

715. Transport of AspProLys, Extracellular (ASPPROLYSt)
   H+ [extracellular] + Aspartyl-Prolyl-Lysine [extracellular] <-> H+ [cytoplasm] + Aspartyl-Prolyl-Lysine [cytoplasm]
   Genes: Slc15a1 or Slc15a2

716. Transport of AspValAsn, Extracellular (ASPVALASNt)
   H+ [extracellular] + Aspartyl-Valyl-Asparagine [extracellular] <-> H+ [cytoplasm] + Aspartyl-Valyl-Asparagine [cytoplasm]
   Genes: Slc15a1 or Slc15a2

717. Transport of CysAsnMet, Extracellular (CYSASNMETt)
   H+ [extracellular] + Cystyl-Asparaginyl-Methionine [extracellular] <-> H+ [cytoplasm] + Cystyl-Asparaginyl-Methionine [cytoplasm]
   Genes: Slc15a1 or Slc15a2

718. Transport of CysAspPhe, Extracellular (CYSASPPHEt)
   H+ [extracellular] + Cystyl-Aspartyl-Phenylalanine [extracellular] <-> H+ [cytoplasm] + Cystyl-Aspartyl-Phenylalanine [cytoplasm]
   Genes: Slc15a1 or Slc15a2

719. Transport of CysCys, Extracellular (CYSCYSt)
   H+ [extracellular] + Cystyl-Cysteine [extracellular] <-> H+ [cytoplasm] + Cystyl-Cysteine [cytoplasm]
   Genes: Slc15a1 or Slc15a2

720. Transport of CysGlnMet, Extracellular (CYSGLNMETt)
   H+ [extracellular] + Cystyl-Glutaminyl-Methionine [extracellular] <-> H+ [cytoplasm] + Cystyl-Glutaminyl-Methionine [cytoplasm]
   Genes: Slc15a1 or Slc15a2

721. Transport of CysGluHis, Extracellular (CYSGLUHISt)
   H+ [extracellular] + Cystyl-Glutamyl-Histidine [extracellular] <-> H+ [cytoplasm] + Cystyl-Glutamyl-Histidine [cytoplasm]
   Genes: Slc15a1 or Slc15a2

722. Transport of CysGluTrp, Extracellular (CYSGLUTRPt)
   H+ [extracellular] + Cystyl-Glutamyl-Tryptophan [extracellular] <-> H+ [cytoplasm] + Cystyl-Glutamyl-Tryptophan [cytoplasm]
   Genes: Slc15a1 or Slc15a2

723. Transport of CysLeuThr, Extracellular (CYSLEUTHRt)
   H+ [extracellular] + Cystyl-Leucyl-Threonine [extracellular] <-> H+ [cytoplasm] + Cystyl-Leucyl-Threonine [cytoplasm]
   Genes: Slc15a1 or Slc15a2

724. Transport of CysSerMet, Extracellular (CYSSERMETt)
   H+ [extracellular] + Cystyl-Seryl-Methionine [extracellular] <-> H+ [cytoplasm] + Cystyl-Seryl-Methionine [cytoplasm]
   Genes: Slc15a1 or Slc15a2

725. Transport of CystyrAsn, Extracellular (CYSTYRASNt)
   H+ [extracellular] + Cystyl-Tyrosyl-Asparagine [extracellular] <-> H+ [cytoplasm] + Cystyl-Tyrosyl-Asparagine [cytoplasm]
   Genes: Slc15a1 or Slc15a2

726. Transport of GlnAsnGln, Extracellular (GLNASNGLNt)
   H+ [extracellular] + Glutaminyl-Asparaginyl-Glutamine [extracellular] <-> H+ [cytoplasm] + Glutaminyl-Asparaginyl-Glutamine [cytoplasm]
   Genes: Slc15a1 or Slc15a2

727. Transport of GlnHisHis, Extracellular (GLNHISHISt)
   H+ [extracellular] + Glutaminyl-Histidyl-Histidine [extracellular] <-> H+ [cytoplasm] + Glutaminyl-Histidyl-Histidine [cytoplasm]
   Genes: Slc15a1 or Slc15a2

728. Transport of GlnHisLys, Extracellular (GLNHISLYSt)
   H+ [extracellular] + Glutaminyl-Histidyl-Lysine [extracellular] <-> H+ [cytoplasm] + Glutaminyl-Histidyl-Lysine [cytoplasm]
   Genes: Slc15a1 or Slc15a2

729. Transport of GlnLysLys, Extracellular (GLNLYSLYSt)
   H+ [extracellular] + Glutaminyl-Lysyl-Lysine [extracellular] <-> H+ [cytoplasm] + Glutaminyl-Lysyl-Lysine [cytoplasm]
   Genes: Slc15a1 or Slc15a2

730. Transport of GlnLysTrp, Extracellular (GLNLYSTRPt)
   H+ [extracellular] + Glutaminyl-Lysyl-Tryptophan [extracellular] <-> H+ [cytoplasm] + Glutaminyl-Lysyl-Tryptophan [cytoplasm]
   Genes: Slc15a1 or Slc15a2

731. Transport of GlnProGlu, Extracellular (GLNPROGLUt)
   H+ [extracellular] + Glutaminyl-Prolyl-Glutamate [extracellular] <-> H+ [cytoplasm] + Glutaminyl-Prolyl-Glutamate [cytoplasm]
   Genes: Slc15a1 or Slc15a2

732. Transport of GlnTrpGlu, Extracellular (GLNTRPGLUt)
   H+ [extracellular] + Glutaminyl-Tryptophanyl-Glutamate [extracellular] <-> H+ [cytoplasm] + Glutaminyl-Tryptophanyl-Glutamate [cytoplasm]
   Genes: Slc15a1 or Slc15a2

733. Transport of GlntyrLeu, Extracellular (GLNTYRLEUt)
   H+ [extracellular] + Glutaminyl-Tyrosyl-Leucine [extracellular] <-> H+ [cytoplasm] + Glutaminyl-Tyrosyl-Leucine [cytoplasm]
   Genes: Slc15a1 or Slc15a2

734. Transport of GluArgLeu, Extracellular (GLUARGLEUt)
   H+ [extracellular] + Glutaminyl-Arginyl-Leucine [extracellular] <-> H+ [cytoplasm] + Glutaminyl-Arginyl-Leucine [cytoplasm]
   Genes: Slc15a1 or Slc15a2

735. Transport of GluAsnLeu, Extracellular (GLUASNLEUt)
   H+ [extracellular] + Glutaminyl-Asparaginyl-Leucine [extracellular] <-> H+ [cytoplasm] + Glutaminyl-Asparaginyl-Leucine [cytoplasm]
   Genes: Slc15a1 or Slc15a2

736. Transport of GluGlu, Extracellular (GLUGLUt)
   H+ [extracellular] + Glutamyl-Glutamate [extracellular] <-> H+ [cytoplasm] + Glutamyl-Glutamate [cytoplasm]
   Genes: Slc15a1 or Slc15a2

737. Transport of GluIleLys, Extracellular (GLUILELYSt)
   H+ [extracellular] + Glutamyl-Isoleucyl-Lysine [extracellular] <-> H+ [cytoplasm] + Glutamyl-Isoleucyl-Lysine [cytoplasm]
   Genes: Slc15a1 or Slc15a2

738. Transport of GluLeu, Extracellular (GLULEUt)
   H+ [extracellular] + Glutamyl-Leucine [extracellular] <-> H+ [cytoplasm] + Glutamyl-Leucine [cytoplasm]
   Genes: Slc15a1 or Slc15a2

739. Transport of GluMet, Extracellular (GLUMETt)
   H+ [extracellular] + Glutamyl-Methionine [extracellular] <-> H+ [cytoplasm] + Glutamyl-Methionine [cytoplasm]
   Genes: Slc15a1 or Slc15a2

740. Transport of GluMetHis, Extracellular (GLUMETHISt)
   H+ [extracellular] + Glutamyl-Methioninyl-Histidine [extracellular] <-> H+ [cytoplasm] + Glutamyl-Methioninyl-Histidine [cytoplasm]
   Genes: Slc15a1 or Slc15a2

741. Transport of GluThr, Extracellular (GLUTHRt)
   H+ [extracellular] + Glutamyl-Threonine [extracellular] <-> H+ [cytoplasm] + Glutamyl-Threonine [cytoplasm]
   Genes: Slc15a1 or Slc15a2

742. Transport of GluThrLys, Extracellular (GLUTHRLYSt)
   H+ [extracellular] + Glutamyl-Threonyl-Lysine [extracellular] <-> H+ [cytoplasm] + Glutamyl-Threonyl-Lysine [cytoplasm]
   Genes: Slc15a1 or Slc15a2

743. Transport of GluTrpAla, Extracellular (GLUTRPALAt)
   H+ [extracellular] + Glutamyl-Tryptophanyl-Alanine [extracellular] <-> H+ [cytoplasm] + Glutamyl-Tryptophanyl-Alanine [cytoplasm]
   Genes: Slc15a1 or Slc15a2

744. Transport of GlyHisAsn, Extracellular (GLYHISASNt)
   H+ [extracellular] + Glycyl-Histidyl-Asparagine [extracellular] <-> H+ [cytoplasm] + Glycyl-Histidyl-Asparagine [cytoplasm]
   Genes: Slc15a1 or Slc15a2

745. Transport of GlyHisLys, Extracellular (GLYHISLYSt)
   H+ [extracellular] + Glycyl-Histidyl-Lysine [extracellular] <-> H+ [cytoplasm] + Glycyl-Histidyl-Lysine [cytoplasm]
   Genes: Slc15a1 or Slc15a2

746. Transport of GlyLysCys, Extracellular (GLYLYSCYSt)
   H+ [extracellular] + Glycyl-Lysyl-Cysteine [extracellular] <-> H+ [cytoplasm] + Glycyl-Lysyl-Cysteine [cytoplasm]
   Genes: Slc15a1 or Slc15a2

747. Transport of GlyLysPhe, Extracellular (GLYLYSPHEt)
   H+ [extracellular] + Glycyl-Lysyl-Phenylalanine [extracellular] <-> H+ [cytoplasm] + Glycyl-Lysyl-Phenylalanine [cytoplasm]
   Genes: Slc15a1 or Slc15a2

748. Transport of GlytyrLys, Extracellular (GLYTYRLYSt)
   H+ [extracellular] + Glycyl-Tyrosyl-Lysine [extracellular] <-> H+ [cytoplasm] + Glycyl-Tyrosyl-Lysine [cytoplasm]
   Genes: Slc15a1 or Slc15a2

749. Transport of GlyValHis, Extracellular (GLYVALHISt)
   H+ [extracellular] + Glycyl-Valyl-Histidine [extracellular] <-> H+ [cytoplasm] + Glycyl-Valyl-Histidine [cytoplasm]
   Genes: Slc15a1 or Slc15a2

750. Transport of HisArgCys, Extracellular (HISARGCYSt)
   H+ [extracellular] + Histidyl-Arginyl-Cysteine [extracellular] <-> H+ [cytoplasm] + Histidyl-Arginyl-Cysteine [cytoplasm]
   Genes: Slc15a1 or Slc15a2

751. Transport of HisArgSer, Extracellular (HISARGSERt)
   H+ [extracellular] + Histidyl-Arginyl-Serine [extracellular] <-> H+ [cytoplasm] + Histidyl-Arginyl-Serine [cytoplasm]
   Genes: Slc15a1 or Slc15a2

752. Transport of HisAsp, Extracellular (HISASPt)
   H+ [extracellular] + Histidyl-Aspartate [extracellular] <-> H+ [cytoplasm] + Histidyl-Aspartate [cytoplasm]
   Genes: Slc15a1 or Slc15a2

753. Transport of HisCysCys, Extracellular (HISCYSCYSt)
   H+ [extracellular] + Histidyl-Cystyl-Cysteine [extracellular] <-> H+ [cytoplasm] + Histidyl-Cystyl-Cysteine [cytoplasm]
   Genes: Slc15a1 or Slc15a2

754. Transport of HisGlnAla, Extracellular (HISGLNALAt)
   H+ [extracellular] + Histidyl-Glutaminyl-Alanine [extracellular] <-> H+ [cytoplasm] + Histidyl-Glutaminyl-Alanine [cytoplasm]
   Genes: Slc15a1 or Slc15a2

755. Transport of HisGlu, Extracellular (HISGLUt)
   H+ [extracellular] + Histidyl-Glutamate [extracellular] <-> H+ [cytoplasm] + Histidyl-Glutamate [cytoplasm]
   Genes: Slc15a1 or Slc15a2

756. Transport of HisGluGln, Extracellular (HISGLUGLNt)
   H+ [extracellular] + Histidyl-Glutamyl-Glutamine [extracellular] <-> H+ [cytoplasm] + Histidyl-Glutamyl-Glutamine [cytoplasm]
   Genes: Slc15a1 or Slc15a2

757. Transport of HisGlyLys, Extracellular (HISGLYLYSt)
   H+ [extracellular] + Histidyl-Lysyl-Lysine [extracellular] <-> H+ [cytoplasm] + Histidyl-Lysyl-Lysine [cytoplasm]
   Genes: Slc15a1 or Slc15a2

758. Transport of HisHisLys, Extracellular (HISHISLYSt)
   H+ [extracellular] + Histidyl-Histidyl-Lysine [extracellular] <-> H+ [cytoplasm] + Histidyl-Histidyl-Lysine [cytoplasm]
   Genes: Slc15a1 or Slc15a2

759. Transport of HisLysAla, Extracellular (HISLYSALAt)
   H+ [extracellular] + Histidyl-Lysyl-Alanine [extracellular] <-> H+ [cytoplasm] + Histidyl-Lysyl-Alanine [cytoplasm]
   Genes: Slc15a1 or Slc15a2

760. Transport of HisLysGlu, Extracellular (HISLYSGLUt)
   H+ [extracellular] + Histidyl-Lysyl-Glutamate [extracellular] <-> H+ [cytoplasm] + Histidyl-Lysyl-Glutamate [cytoplasm]
   Genes: Slc15a1 or Slc15a2

761. Transport of HisLysIle, Extracellular (HISLYSILEt)
   H+ [extracellular] + Histidyl-Lysyl-Isoleucine [extracellular] <-> H+ [cytoplasm] + Histidyl-Lysyl-Isoleucine [cytoplasm]
   Genes: Slc15a1 or Slc15a2

762. Transport of HisLysThr, Extracellular (HISLYSTHRt)
   H+ [extracellular] + Histidyl-Lysyl-Threonine [extracellular] <-> H+ [cytoplasm] + Histidyl-Lysyl-Threonine [cytoplasm]
   Genes: Slc15a1 or Slc15a2

763. Transport of HisLysVal, Extracellular (HISLYSVALt)
   H+ [extracellular] + Histidyl-Lysyl-Valine [extracellular] <-> H+ [cytoplasm] + Histidyl-Lysyl-Valine [cytoplasm]
   Genes: Slc15a1 or Slc15a2

764. Transport of HisMet, Extracellular (HISMETt)
   H+ [extracellular] + Histidyl-Methionine [extracellular] <-> H+ [cytoplasm] + Histidyl-Methionine [cytoplasm]
   Genes: Slc15a1 or Slc15a2